Polyprenyl Metabolism in an organism or community that the file does not name
Subsystem of SRR9220386.asm1 (Gibbons-Lab/2021_microbiome_course_data), a genome-scale metabolic model of an organism or community that the file does not name. It holds 4 reactions and 2 genes.
The model file names no subsystems; reactions are grouped by the subsystem or pathway that their identifiers have in BiGG, VMH, KEGG or MetaCyc, so a group may be only a fragment of its pathway.

reaction | equation | compartment | EC | gene rule | PMID
Decaprenyl synthase | Farnesyl diphosphate + 7 Isopentenyl diphosphate -> All trans Decaprenyl diphosphate + 7 Diphosphate | cytosol | 2.5.1.91 | k141_1_117 or k141_6_121 | -
Undecaprenyl-diphosphate synthase | All trans Decaprenyl diphosphate + Isopentenyl diphosphate + H+ -> Diphosphate + Undecaprenyl diphosphate | cytosol | - | k141_1_117 | -
IPDPUDCT | Geranylgeranyl diphosphate + 7 Isopentenyl diphosphate + H+ -> 7 Diphosphate + Undecaprenyl diphosphate | cytosol | - | k141_1_117 | -
2C-methyl-D-erythritol 2,4 cyclodiphosphate dehydratase | 2-C-methyl-D-erythritol 2,4-cyclodiphosphate + H+ -> 1-hydroxy-2-methyl-2-(E)-butenyl 4-diphosphate + H2O | cytosol | - | - | -